One subsystem of SRR9275410.asm1 (Gibbons-Lab/2021_microbiome_course_data), a genome-scale metabolic model of an organism or community that the file does not name: 11 reactions and 8 genes.
The model file names no subsystems; reactions are grouped by the subsystem or pathway that their identifiers have in BiGG, VMH, KEGG or MetaCyc, so a group may be only a fragment of its pathway.

1. D-alanine-D-alanine dipeptidase, EC 3.4.13.22
   D-Alanyl-D-alanine + H2O -> 2 D-Alanine  (cytosol)
   Genes: k141_70_96

2. Murein D,D-endopeptidase (murein3px4p) (periplasm)
   H2O + Two disacharide linked murein units, tripeptide crosslinked tetrapeptide (A2pm->D-ala) (middle of chain) -> Two linked disacharide tetrapeptide and tripeptide murein units (uncrosslinked, middle of chain)  (periplasm)

3. Murein lytic transglycosylase (murein4p3p) (periplasm)
   Two linked disacharide tetrapeptide and tripeptide murein units (uncrosslinked, middle of chain) -> N-Acetyl-D-glucosamine(anhydrous)N-Acetylmuramyl-tripeptide + N-Acetyl-D-glucosamine(anhydrous)N-Acetylmuramyl-tetrapeptide  (periplasm)

4. N-Acetyl-D-glucosamine(anhydrous)N-Acetylmuramyl-tripeptide amidase (periplasm)
   N-Acetyl-D-glucosamine(anhydrous)N-Acetylmuramyl-tripeptide + H2O -> L-alanine-D-glutamate-meso-2,6-diaminoheptanedioate + N-Acetyl-D-glucosamine(anhydrous)N-Acetylmuramic acid  (periplasm)

5. Tripeptide (LalaDgluMdap) transport via ABC system (periplasm)
   L-alanine-D-glutamate-meso-2,6-diaminoheptanedioate [periplasm] + ATP [cytosol] + H2O [cytosol] -> L-alanine-D-glutamate-meso-2,6-diaminoheptanedioate [cytosol] + ADP [cytosol] + H+ [cytosol] + Phosphate [cytosol]
   Genes: k141_30_100 or (k141_30_100 and k141_62_15) or (k141_30_100 and k141_30_62 and k141_39_34) or (k141_30_100 and k141_39_34 and k141_62_15) or (k141_30_100 and k141_62_14 and k141_62_15) or (k141_39_34 and k141_62_15 and k141_62_18)

6. UDP-N-acetylmuramate:L-alanyl-gamma-D-glutamyl-meso-diaminopimelate ligase
   L-alanine-D-glutamate-meso-2,6-diaminoheptanedioate + ATP + UDP-N-acetylmuramate -> ADP + H+ + Phosphate + UDP-N-acetylmuramoyl-L-alanyl-D-gamma-glutamyl-meso-2,6-diaminopimelate  (cytosol)
   Genes: k141_2_34

7. N-Acetyl-D-glucosamine(anhydrous)N-Acetylmuramyl-tetrapeptide amidase (periplasm)
   N-Acetyl-D-glucosamine(anhydrous)N-Acetylmuramyl-tetrapeptide + H2O -> L-alanine-D-glutamate-meso-2,6-diaminoheptanedioate-D-alanine + N-Acetyl-D-glucosamine(anhydrous)N-Acetylmuramic acid  (periplasm)

8. Tetrapeptide L,D-carboxypeptidase (periplasm)
   L-alanine-D-glutamate-meso-2,6-diaminoheptanedioate-D-alanine + H2O -> L-alanine-D-glutamate-meso-2,6-diaminoheptanedioate + D-Alanine  (periplasm)

9. Tetrapeptide (LalaDgluMdapDala) transport via ABC system (periplasm)
   L-alanine-D-glutamate-meso-2,6-diaminoheptanedioate-D-alanine [periplasm] + ATP [cytosol] + H2O [cytosol] -> L-alanine-D-glutamate-meso-2,6-diaminoheptanedioate-D-alanine [cytosol] + ADP [cytosol] + H+ [cytosol] + Phosphate [cytosol]
   Genes: k141_30_100 or (k141_30_100 and k141_62_15) or (k141_30_100 and k141_30_62 and k141_62_14) or (k141_30_100 and k141_62_14 and k141_62_15) or (k141_62_14 and k141_62_15 and k141_62_18)

10. UDP-N-acetylmuramate:L-alanyl-gamma-D-glutamyl-meso-diaminopimelate-D-alanine ligase
   L-alanine-D-glutamate-meso-2,6-diaminoheptanedioate-D-alanine + ATP + UDP-N-acetylmuramate -> ADP + H+ + Phosphate + UDP-N-acetylmuramoyl-L-alanyl-D-gamma-glutamyl-meso-2,6-diaminopimelate-D-alanine  (cytosol)
   Genes: k141_2_34

11. UDP-N-acetylmuramoyl-L-alanyl-D-gamma-glutamyl-meso-2,6-diaminopimelate-D-alanine L,D-carboxypeptidase
   H2O + UDP-N-acetylmuramoyl-L-alanyl-D-gamma-glutamyl-meso-2,6-diaminopimelate-D-alanine -> D-Alanine + UDP-N-acetylmuramoyl-L-alanyl-D-gamma-glutamyl-meso-2,6-diaminopimelate  (cytosol)

Genes: k141_30_100, k141_62_15, k141_30_62, k141_39_34, k141_62_14, k141_62_18, k141_70_96, k141_2_34

Subsystem: Murein Recycling